Exchange and demand reactions in Nostoc azollae 0708
Subsystem of EMBL GEMs Nostoc azollae 0708, a genome-scale metabolic model of Nostoc azollae 0708. It holds 78 reactions.

Boundary reactions, extracellular space, both ways: D-Glucose; H2O; H+; L-Leucine; 3 Hydroxyphenylacetic acid; 3-Oxoadipate; L-alanine-D-glutamate-meso-2,6-diaminoheptanedioate; L-Alanine; 4-Hydroxy-L-threonine; Chloride; L-Arabinose; Acetaldehyde; Acetate; Phosphate; Ammonium; L-Malate; L-Asparagine; D-Alanine; L-Glutamine; Glycine; L-Arginine; Cys-Gly; Fe3+; L-Lysine; L-Aspartate; Potassium; L-Proline; Calcium; 1,5-Diaminopentane; Magnesium; Mn2+; Co2+; Zinc; CO2; Cytosine; Cu2+; O2; L-Glutamate; D-Serine; Fumarate; D-Glucose 1-phosphate; Glycerophosphoglycerol; Alpha-D-Galactose 1-phosphate; D-Galactose; D-Glucuronate; Guanine; Hydrogen sulfide; L-Histidine; Hypoxanthine; L-Isoleucine; L-Lactate; Maltoheptaose; L-Methionine; Nitrogen; Nitrate; Undecaprenyl diphosphate galactose-rhamnose-mannose-abequose-acetyl; Phosphoenolpyruvate; Putrescine; Pyridoxine; Sulfate; L-Valine; Spermidine; Urea; Salmochelin-S4-Fe-III; Salmochelin-S4; D-Sorbitol; Sulfite; Sulfur; Thymine; Thiosulfate; Trithionate; Xanthine.
Boundary reactions, cytosol, leaves the system: 2-Octaprenyl-6-hydroxyphenol; 4-Hydroxy-benzyl alcohol; 5'-deoxyribose; Heme O; Lipoate (protein bound); Siroheme.